One subsystem of model_pulcherrima_curado_C4a_todas (saranicolesousa/S4WC), a genome-scale metabolic model of an organism or community that the file does not name: 9 reactions and 8 genes.
The model file names no subsystems; reactions are grouped by the subsystem or pathway that their identifiers have in BiGG, VMH, KEGG or MetaCyc, so a group may be only a fragment of its pathway.

- 5-oxo-L-prolinate + ATP(4-) + 2 H2O → ADP(3-) + L-glutamate + H+ + phosphate in the cytosol. 5-oxo-L-proline amidohydrolase (ATP-hydrolysing) (3.5.2.9), encoded by QBM88653.1.
- ATP(4-) + L-cysteine zwitterion + L-glutamate → ADP(3-) + L-gamma-glutamyl-L-cysteinate(1-) + H+ + phosphate in the cytosol. L-glutamate:L-cysteine gamma-ligase (ADP-forming) (6.3.2.2), encoded by QBM86883.1.
- ATP(4-) + L-gamma-glutamyl-L-cysteinate(1-) + glycine zwitterion → ADP(3-) + reduced glutathione + phosphate in the cytosol. gamma-L-glutamyl-L-cysteine:glycine ligase (ADP-forming) (6.3.2.3), encoded by QBM86433.1.
- 2 reduced glutathione + hydrogen peroxide → oxidized glutathione + 2 H2O in the cytosol. glutathione:hydrogen-peroxide oxidoreductase (1.11.1.9), encoded by QBM87822.1 or QBM87820.1.
- oxidized glutathione + H+ + NADPH(4-) → 2 reduced glutathione + NADP(3-) in the cytosol. glutathione:NADP+ oxidoreductase (1.8.1.7), encoded by QBM88174.1.
- isocitric acid + NADP(3-) → 2-oxoglutarate + CO2 + NADPH(4-) in the cytosol. Isocitrate:NADP+ oxidoreductase (decarboxylating) (1.1.1.42), encoded by QBM88316.1 or QBM87432.1.
- isocitric acid + NADP(3-) → 2-oxoglutarate + CO2 + NADPH(4-) in the mitochondrion. Isocitrate:NADP+ oxidoreductase (decarboxylating) (1.1.1.42), encoded by QBM88316.1 or QBM87432.1.
- oxidized glutathione + H+ + NADPH(4-) → 2 reduced glutathione + NADP(3-) in the mitochondrion. glutathione:NADP+ oxidoreductase (1.8.1.7), encoded by QBM88174.1.
- 2 reduced glutathione + hydrogen peroxide → oxidized glutathione + 2 H2O in the mitochondrion. glutathione:hydrogen-peroxide oxidoreductase (1.11.1.9), encoded by QBM87822.1 or QBM87820.1.

Subsystem: Glutathione metabolism